AGORA2 Clostridioides difficile 6503: Thiamine metabolism
Organism: Clostridioides difficile 6503
11 reactions and 21 genes.

- 5-amino-1-(5-phospho-D-ribosyl)imidazole + H2O => 4-Amino-5-hydroxymethyl-2-methylpyrimidine + glycolaldehyde + 0.5 O2 + phosphate in the cytosol. 4-amino-5-hydroxymethyl-2-methylpyrimidine synthetase, encoded by CDF6503_RS0110950.
- 4-Amino-5-hydroxymethyl-2-methylpyrimidine + ATP => 4-Amino-2-methyl-5-phosphomethylpyrimidine + ADP + H+ in the cytosol. hydroxymethylpyrimidine kinase (ATP) (EC 2.7.1.49), encoded by CDF6503_RS0117540.
- 4-Amino-2-methyl-5-phosphomethylpyrimidine + ATP => 2-Methyl-4-amino-5-hydroxymethylpyrimidine diphosphate + ADP in the cytosol. phosphomethylpyrimidine kinase (EC 2.7.4.7), encoded by 691160.5.3609_18.peg.
- 2-Methyl-4-amino-5-hydroxymethylpyrimidine diphosphate + 4-Methyl-5-(2-phosphoethyl)-thiazole + H+ => Diphosphate + Thiamin monophosphate in the cytosol. thiamine-phosphate diphosphorylase (EC 2.5.1.3), encoded by CDF6503_RS0117550.
- 2-Methyl-4-amino-5-hydroxymethylpyrimidine diphosphate + 4-Methyl-5-[2-(phosphonooxy)ethyl]-1,3-thiazole-2-carboxylate + 2 H+ <=> CO2 + Diphosphate + Thiamin monophosphate in the cytosol. Thiamine-phosphate diphosphorylase, encoded by 691160.5.2271_5.peg or 691160.5.3611_5.peg.
- Adenylyl-[ThiS protein] + S-sulfanylcysteine-[IscS protein] + NADPH <=> AMP + HS-[IscS protein] + NADP+ + Thiocarboxy-[ThiS protein] in the cytosol. tRNA uracil 4-sulfurtransferase, encoded by 691160.5.532_15.peg.
- 1-deoxy-D-xylulose 5-phosphate + Iminoglycine + Thiocarboxy-[ThiS protein] <=> 2-[(2R,5Z)-2-Carboxy-4-methylthiazol-5(2H)-ylidene]ethyl phosphate + 2 H2O + H+ + [ThiS protein] in the cytosol. Thiazole synthase, encoded by 691160.5.2269.peg.
- ATP + L-cysteine + 1-deoxy-D-xylulose 5-phosphate + L-tyrosine => 4-Hydroxy-benzyl alcohol + 4-Methyl-5-(2-phosphoethyl)-thiazole + L-alanine + AMP + CO2 + H2O + H+ + Diphosphate in the cytosol. thiazole phosphate synthesis, encoded by unknown gene and CDF6503_RS0110955 and CDF6503_RS0110965 and unknown genes and (CDF6503_RS0101220 or CDF6503_RS0105625 or CDF6503_RS0102575 or CDF6503_RS0109615 or WP_038809939.1).
- ATP + Thiamin => AMP + H+ + Thiamine diphosphate in the cytosol. Thiamin Pyrophosphokinase (Ec 2.7.6.2), encoded by steA [WP_003428389.1] or CDF6503_RS0109170.
- H2O + Thiamin => 4-Amino-5-hydroxymethyl-2-methylpyrimidine + 4-Methyl-5-(2-hydroxyethyl)-thiazole + H+ in the cytosol. thiaminase (EC 3.5.99.2), encoded by CDF6503_RS0107090 or WP_003432181.1.
- 4-Methyl-5-(2-hydroxyethyl)-thiazole + ATP => 4-Methyl-5-(2-phosphoethyl)-thiazole + ADP + H+ in the cytosol. hydroxyethylthiazole kinase (EC 2.7.1.50), encoded by WP_038812115.1 or CDF6503_RS0117545.

Genes: CDF6503_RS0110950, 691160.5.2269.peg, WP_038812115.1, CDF6503_RS0117545, CDF6503_RS0117540, 691160.5.3609_18.peg, 691160.5.532_15.peg, CDF6503_RS0110955, CDF6503_RS0110965, CDF6503_RS0101220, CDF6503_RS0105625, CDF6503_RS0102575, CDF6503_RS0109615, WP_038809939.1, steA, CDF6503_RS0109170, CDF6503_RS0107090, WP_003432181.1, CDF6503_RS0117550, 691160.5.2271_5.peg, 691160.5.3611_5.peg